bsubtilis (hollowjellyfish0405/GEM-Analysis-gapseq-AlphaGEM-Zebrafish): glyoxylate cycle
Organism: an organism or community that the file does not name
9 reactions and 5 genes.

reaction | equation | compartment | EC | gene rule | PMID
(S)-malate:NAD+ oxidoreductase | NAD + L-Malate <-> H+ + NADH + Oxaloacetate | cytosol | 1.1.1.37 | sp_P49814_P49814 | -
acetyl-CoA:oxaloacetate C-acetyltransferase (thioester-hydrolysing) | H2O + Acetyl-CoA + Oxaloacetate -> H+ + CoA + Citrate | cytosol | 2.3.3.3, 2.3.3.16, 2.3.3.1, 4.1.3.7 | sp_O34399_O34399 or sp_P39119_P39119 or sp_P39120_P39120 or sp_P45858_P45858 | -
citrate hydroxymutase | Citrate <-> Isocitrate | cytosol | 4.2.1.3, 4.2.1.4 | - | -
isocitrate hydro-lyase (cis-aconitate-forming) | Isocitrate <-> H2O + cis-Aconitate | cytosol | 4.2.1.3, 4.2.1.4 | - | -
citrate hydro-lyase (cis-aconitate-forming) | Citrate <-> H2O + cis-Aconitate | cytosol | 4.2.1.3, 4.2.1.4 | - | -
isocitrate hydro-lyase (cis-aconitate-forming) | D-threo-Isocitric acid <-> H2O + cis-Aconitate | cytosol | 4.2.1.3, 4.2.1.4 | - | -
isocitrate hydro-lyase (cis-aconitate-forming) | D-erythro-Isocitric acid <-> H2O + cis-Aconitate | cytosol | 4.2.1.3, 4.2.1.4 | - | -
citrate hydroxymutase | Citrate <-> D-threo-Isocitric acid | cytosol | 4.2.1.3, 4.2.1.4 | - | -
citrate hydroxymutase | Citrate <-> D-erythro-Isocitric acid | cytosol | 4.2.1.3, 4.2.1.4 | - | -

Genes: sp_P49814_P49814, sp_O34399_O34399, sp_P39119_P39119, sp_P39120_P39120, sp_P45858_P45858